One subsystem of model_rhoda_gf2 (baliga-lab/3H11_R12_SynCom), a genome-scale metabolic model of an organism or community that the file does not name: 7 reactions and 5 genes.
The model file names no subsystems; reactions are grouped by the subsystem or pathway that their identifiers have in BiGG, VMH, KEGG or MetaCyc, so a group may be only a fragment of its pathway.

- H2O [cytosol] + ATP [cytosol] + Molybdate [extracellular] → ADP [cytosol] + Phosphate [cytosol] + H+ [cytosol] + Molybdate [cytosol]. ATP phosphohydrolase (molybdate-importing) (EC 3.6.3.29, 3.A.1.8.-), encoded by FW510-R12_contig_1_2863.
- H+ + Molybdate + 5'-O-{[({[(5aR,8R,9aR)-2-amino-4-oxo-6-sulfanyl-7-sulfido-3,5,5a,8,9a,10-hexahydro-4H-pyrano[3,2-g]pteridin-8-yl]methoxy}phosphinato)oxy]phosphinato}adenosine → H2O + AMP + Mo-molybdopterin in the cytosol. adenylyl-molybdopterin:molybdate molybdate transferase (AMP-forming) (EC 2.10.1.1), encoded by FW510-R12_contig_1_2877.
- H2O + (8S)-3',8-cyclo-7,8-dihydroguanosine 5'-triphosphate ⇌ PPi + 8-amino-2,12,12-trihydroxy-4,4a,5a,6,9,10,11,11a,12,12a-decahydro-[1,3,2]dioxaphosphinino[4',5':5,6]pyrano[3,2-g]pteridine 2-oxide in the cytosol. [c0] (EC 4.6.1.17), encoded by FW510-R12_contig_1_2878.
- H2O + 8-amino-2,12,12-trihydroxy-4,4a,5a,6,9,10,11,11a,12,12a-decahydro-[1,3,2]dioxaphosphinino[4',5':5,6]pyrano[3,2-g]pteridine 2-oxide + 2 Thiocarboxylated-MPT-synthases ⇌ 4 H+ + Molybdopterin + 2 C-terminal Gly-Gly residue in the cytosol. [c0] (EC 2.8.1.12), encoded by FW510-R12_contig_1_2875.
- Molybdopterin + 2 MPT-Synthases [c0] → H2O + 8-amino-2,12,12-trihydroxy-4,4a,5a,6,9,10,11,11a,12,12a-decahydro-[1,3,2]dioxaphosphinino[4',5':5,6]pyrano[3,2-g]pteridine 2-oxide + 2 Thiocarboxylated-MPT-synthases in the cytosol. thiocarboxylated molybdopterin synthase:cyclic pyranopterin monophosphate sulfurtransferase (EC 2.8.1.12), encoded by FW510-R12_contig_1_2875.
- ATP + Molybdopterin ⇌ PPi + 5'-O-{[({[(5aR,8R,9aR)-2-amino-4-oxo-6-sulfanyl-7-sulfido-3,5,5a,8,9a,10-hexahydro-4H-pyrano[3,2-g]pteridin-8-yl]methoxy}phosphinato)oxy]phosphinato}adenosine in the cytosol. ATP:molybdopterin adenylyltransferase (EC 2.7.7.75), encoded by FW510-R12_contig_1_2878.
- PPi + Carboxyadenylated-MPT-synthases → ATP + MPT-Synthases [c0] in the cytosol. adenylyltransferase and sulfurtransferase MOCS3 (EC 2.7.7.80), encoded by FW510-R12_contig_1_2881.

Genes: FW510-R12_contig_1_2863, FW510-R12_contig_1_2878, FW510-R12_contig_1_2875, FW510-R12_contig_1_2881, FW510-R12_contig_1_2877

Subsystem: molybdenum cofactor biosynthesis